469616.30 (emmamglass/PATHGENN): Drug metabolism - other enzymes
Organism: Fusobacterium mortiferum ATCC 9817
10 reactions and 12 genes.
The model file names no subsystems; reactions are grouped by the subsystem or pathway that their identifiers have in BiGG, VMH, KEGG or MetaCyc, so a group may be only a fragment of its pathway.
Gene identifiers with a prefix, such as fmo:C4N19_10920, appear to be sequence matches in KEGG and can belong to other species.

reaction | equation | compartment | EC | gene rule | PMID
rxn11766_c: 6-Methylthiopurine 5'-Monophosphate Ribonucleotide:Diphosphate Phospho-D-Ribosyltransferase | 6-Methylmercaptopurine + PRPP <-> 6-Methylthioinosine-5'-monophosphate + PPi + H+ | cytosol | 2.4.2.8 | fmo:C4N19_10920 | -
rxn11765_c: 6-Thioinosine 5'-Monophosphate:Diphosphate Phospho-D-Ribosyltransferase | Mercaptopurine + PRPP <-> 6-Thioinosine 5'-monophosphate + PPi + H+ | cytosol | 2.4.2.8 | fmo:C4N19_10920 | -
rxn11768_c: 6-thioinosine 5'-monophosphate:NAD+ oxidoreductase | H2O + NAD + 6-Thioinosine 5'-monophosphate <-> 6-Thioxanthine 5'-monophosphate + NADH + H+ | cytosol | 1.1.1.205 | fmo:C4N19_00910 or mru:mru_1208 or aae:aq_2023 | -
rxn11772_c: 6-Thioxanthine 5'-Monophosphate:L-Glutamine Amido-Ligase (Amp-Forming) | H2O + ATP + L-Glutamine + 6-Thioxanthine 5'-monophosphate <-> 6-Thioguanosine monophosphate + PPi + AMP + L-Glutamate + 3 H+ | cytosol | 6.3.5.2 | fmo:C4N19_06385 | -
rxn11773_c: 6-Thioguanosine Monophosphate:Diphosphate Phospho-D-Ribosyltransferase | Thioguanine + PRPP <-> 6-Thioguanosine monophosphate + PPi + H+ | cytosol | 2.4.2.8 | fmo:C4N19_10920 | -
rxn11749_c: 5'-deoxy-5-fluorocytidine aminohydrolase | 5'-Deoxy-5-fluorocytidine + H2O + H+ <-> Doxifluridine + NH3 | cytosol | 3.5.4.5 | fmo:C4N19_04145 | -
rxn11755_c: 5,6-dihydro-5-fluorouracil amidohydrolase | 5-Fluorodihydrouracil + H2O <-> 2-Fluoro-3-ureidopropionic acid + H+ | cytosol | 3.5.2.2 | fmo:C4N19_00295 | -
rxn11757_c: 5-fluorouridine:phosphate alpha-D-ribosyltransferase | 5-FU + Ribose 1-phosphate -> 5-Fluorouridine + Phosphate | cytosol | 2.4.2.3 | fmo:C4N19_04155 | -
rxn11760_c: ATP:5-fluorouridine 5'-phosphotransferase | 5-Fluorouridine + ATP <-> 5-Fluorouridine monophosphate + ADP + H+ | cytosol | 2.7.1.48 | fmo:C4N19_07410 or fmo:C4N19_12220 or tpx:Turpa_2698 | -
rxn11761_c: ATP:5-fluorodeoxyuridine 5'-phosphotransferase | Floxuridine + ATP <-> 5-Fluorodeoxyuridine monophosphate + ADP + H+ | cytosol | 2.7.1.21 | fmo:C4N19_08665 | -

Genes: fmo:C4N19_00910, mru:mru_1208, aae:aq_2023, fmo:C4N19_10920, fmo:C4N19_04145, fmo:C4N19_07410, fmo:C4N19_12220, tpx:Turpa_2698, fmo:C4N19_06385, fmo:C4N19_00295, fmo:C4N19_04155, fmo:C4N19_08665